Cardiolipin Biosynthesis CL(14:0/23:0/a-25:0/a-25:0) (SMP0221541)

Organism: Homo sapiens
Category: Metabolic

Description:
Cardiolipin (CL) is an important component of the inner mitochondrial membrane where it constitutes about 20% of the total lipid composition. It is essential for the optimal function of numerous enzymes that are involved in mitochondrial energy metabolism (Wikipedia). Cardiolipin biosynthesis occurs mainly in the mitochondria, but there also exists an alternative synthesis route for CDP-diacylglycerol that takes place in the endoplasmic reticulum. This second route may supplement this pathway. All membrane-localized enzymes are coloured dark green in the image. First, dihydroxyacetone phosphate (or glycerone phosphate) from glycolysis is used by the cytosolic enzyme glycerol-3-phosphate dehydrogenase [NAD(+)] to synthesize sn-glycerol 3-phosphate. Second, the mitochondrial outer membrane enzyme glycerol-3-phosphate acyltransferase esterifies an acyl-group to the sn-1 position of sn-glycerol 3-phosphate to form 1-acyl-sn-glycerol 3-phosphate (lysophosphatidic acid or LPA). Third, the enzyme 1-acyl-sn-glycerol-3-phosphate acyltransferase converts LPA into phosphatidic acid (PA or 1,2-diacyl-sn-glycerol 3-phosphate) by esterifying an acyl-group to the sn-2 position of the glycerol backbone. PA is then transferred to the inner mitochondrial membrane to continue cardiolipin synthesis. Fourth, magnesium-dependent phosphatidate cytidylyltransferase catalyzes the conversion of PA into CDP-diacylglycerol. Fifth, CDP-diacylglycerol--glycerol-3-phosphate 3-phosphatidyltransferase synthesizes phosphatidylglycerophosphate (PGP). Sixth, phosphatidylglycerophosphatase and protein-tyrosine phosphatase dephosphorylates PGP to form phosphatidylglycerol (PG). Last, cardiolipin synthase catalyzes the synthesis of cardiolipin by transferring a phosphatidyl group from a second CDP-diacylglycerol to PG. It requires a divalent metal cation cofactor.

Proteins:
Glycerol-3-phosphate dehydrogenase [NAD(+)], cytoplasmic (GPD1, P21695); 1-Acyl-sn-glycerol-3-phosphate acyltransferase epsilon (AGPAT5, Q9NUQ2); Phosphatidate cytidylyltransferase 2 (CDS2, O95674); CDP-diacylglycerol--glycerol-3-phosphate 3-phosphatidyltransferase, mitochondrial (PGS1, Q32NB8); Phosphatidylglycerophosphatase and protein-tyrosine phosphatase 1 (PTPMT1, Q8WUK0); Cardiolipin synthase (CRLS1, Q9UJA2); Glycerol-3-phosphate acyltransferase

Genes in the diagram:
GPAM

Metabolites:
CDP-DG(14:0/18:1(9Z)); Coenzyme A; Cytidine monophosphate; Cytidine triphosphate; Dihydroxyacetone phosphate; Glycerol 3-phosphate; Hydrogen Ion; LysoPA(14:0/0:0); NAD; NADH; Oleoyl-CoA; PA(14:0/18:1(9Z)); PG(16:0/16:0); PGP(14:0/18:1(9Z)); Phosphate; Pyrophosphate; Tetradecanoyl-CoA ; Water

Reactions among these elements:
1. Dihydroxyacetone phosphate + NADH => Glycerol 3-phosphate + NAD; enzyme: Glycerol-3-phosphate dehydrogenase [NAD(+)], cytoplasmic (GPD1)
2. CDP-DG(14:0/18:1(9Z)) + Glycerol 3-phosphate => PGP(14:0/18:1(9Z)) + Cytidine monophosphate; enzyme: CDP-diacylglycerol--glycerol-3-phosphate 3-phosphatidyltransferase, mitochondrial
3. Tetradecanoyl-CoA  + Glycerol 3-phosphate => Coenzyme A + LysoPA(14:0/0:0); enzyme: Glycerol-3-phosphate acyltransferase (GPAM), glycerol-3-phosphate acyltransferase
4. LysoPA(14:0/0:0) + Oleoyl-CoA => Coenzyme A + PA(14:0/18:1(9Z)); enzyme: 1-Acyl-sn-glycerol-3-phosphate acyltransferase epsilon

References:
PMID 16678169, PMID 21173190, PMID 22409430, PMID 18238778, PMID 16460752, PMID 24549054, PMID 7772607, PMID 14702039, PMID 17974005